Benzoate degradation - Brachyspira pilosicoli P43/6/78
KEGG pathway bpip00362
Organism: Brachyspira pilosicoli P43/6/78 (Prokaryotes > Bacteria > Spirochaetota > Brachyspira)
Projected from a reference pathway through KEGG orthologs, so not all of it need apply to this organism.
Only part of this genome's gene assignments is listed here.
Class: Metabolism > Xenobiotics biodegradation and metabolism

Reactions
* 2-Carboxy-2,5-dihydro-5-oxofuran-2-acetate <=> 2-Oxo-2,3-dihydrofuran-5-acetate. 2-Carboxy-2,5-dihydro-5-oxofuran-2-acetate <=> 2-Oxo-2,3-dihydrofuran-5-acetate + CO2 (R03470, EC 4.1.1.44). Catalysed by 4-carboxymuconolactone decarboxylase: BPP43_12125.
* (S)-3-Hydroxybutanoyl-CoA => Acetoacetyl-CoA. (S)-3-Hydroxybutanoyl-CoA + NADP+ <=> Acetoacetyl-CoA + NADPH + H+ (R01976, EC 1.1.1.157). Catalysed by 3-hydroxybutyryl-CoA dehydrogenase: BPP43_11635.
* Acetoacetyl-CoA => Acetyl-CoA. 2 Acetyl-CoA <=> CoA + Acetoacetyl-CoA (R00238, EC 2.3.1.9). Catalysed by acetyl-CoA C-acetyltransferase: BPP43_07555, BPP43_11975.
* Glutaconyl-1-CoA => Crotonoyl-CoA. Glutaconyl-1-CoA <=> Crotonoyl-CoA + CO2 (R03028, EC 1.3.8.6, 7.2.4.5). Catalysed by carboxybiotin decarboxylase: BPP43_02870, BPP43_10120; glutaconyl-CoA/methylmalonyl-CoA decarboxylase subunit delta: BPP43_10110.
